Pathway: Metabolic pathways - Ictalurus punctatus (channel catfish) (part 8 of 13)
KEGG pathway ipu01100
Organism: Ictalurus punctatus (channel catfish) (Eukaryotes > Animals > Fishes > Siluriformes)
Genes are placed on KEGG's reference pathway by orthology. The organism may not use every step.

## Further reactions
- 2-Methylpropanoyl-CoA <=> [Dihydrolipoyllysine-residue (2-methylpropanoyl)transferase] S-(2-methylpropanoyl)dihydrolipoyllysine. 2-Methylpropanoyl-CoA + Enzyme N6-(dihydrolipoyl)lysine <=> CoA + [Dihydrolipoyllysine-residue (2-methylpropanoyl)transferase] S-(2-methylpropanoyl)dihydrolipoyllysine (R02662, EC 2.3.1.168). Catalysed by 2-oxoisovalerate dehydrogenase E2 component (dihydrolipoyl transacylase): 108267843, dbt.
- (9Z,12Z,15Z)-Octadecatrienoic acid <=> Phosphatidylcholine. Phosphatidylcholine + H2O <=> 1-Acyl-sn-glycero-3-phosphocholine + (9Z,12Z,15Z)-Octadecatrienoic acid (R07859, EC 3.1.1.4). Catalysed by secretory phospholipase A2: 108255707, pla2g10 (108256767), 108258821, pla2g12b (108263034), pla2g12a (108263807), pla2g1b (108264938), pla2g3 (108277191), 108277361, proca1 (108278205); phospholipase B1, membrane-associated: 108257774, si:dkey-177p2.18 (108257913), plb1 (108269596), 108269896; cytosolic phospholipase A2: pla2g4ab (108257972), 108269587, 108270284, 108270285, pla2g4aa (108277761); calcium-independent phospholipase A2: pla2g6 (108259399); HRAS-like suppressor 3: 108269055.
- Phosphatidylcholine <=> Phosphatidate. Phosphatidylcholine + H2O <=> Phosphatidate + Choline (R01310, EC 3.1.4.4). Catalysed by phospholipase D1/2: pld1b (108256388), 108259766, 108259951, pld2 (108260096), si:ch211-168k14.2 (108266656), pld1a (108278083), 108279749; phospholipase D3/4: pld3 (108264303), 108269620.
- Phosphatidylcholine <=> Phosphatidylserine. Phosphatidylcholine + L-Serine <=> Phosphatidylserine + Choline (R07377). Catalysed by phosphatidylserine synthase 1: ptdss1a (108256259), ptdss1b (108257397).
- (9Z,12Z,15Z)-Octadecatrienoic acid <=> Phosphatidylcholine. Phosphatidylcholine + H2O <=> 2-Acyl-sn-glycero-3-phosphocholine + (9Z,12Z,15Z)-Octadecatrienoic acid (R07860, EC 3.1.1.32). Catalysed by HRAS-like suppressor 3: 108269055.
- Phenylpyruvate <=> 2-Hydroxyphenylacetate. Phenylpyruvate + Oxygen <=> 2-Hydroxyphenylacetate + CO2 (R01372, EC 1.13.11.27). Catalysed by 4-hydroxyphenylpyruvate dioxygenase: hpda, 108264894.
- Phenylpyruvate <=> 2-Hydroxy-3-phenylpropenoate (R01378, EC 5.3.2.1). Catalysed by phenylpyruvate tautomerase: mif (100305114).
- L-Phenylalanine <=> Phenylpyruvate. L-Phenylalanine + H2O + Oxygen <=> Phenylpyruvate + Ammonia + Hydrogen peroxide (R00689, EC 1.4.3.2). Catalysed by L-amino-acid oxidase: il4i1.
- Phenylacetic acid <=> Phenylacetaldehyde. Phenylacetaldehyde + NAD+ + H2O <=> Phenylacetic acid + NADH + H+ (R02536, EC 1.2.1.5). Catalysed by aldehyde dehydrogenase (NAD(P)+): aldh3b1.
- Phenylacetic acid <=> Phenylacetaldehyde. Phenylacetaldehyde + NADP+ + H2O <=> Phenylacetic acid + NADPH + H+ (R02537, EC 1.2.1.5). Catalysed by aldehyde dehydrogenase (NAD(P)+): aldh3b1.
- 3-Fumarylpyruvate <=> Fumarate + Pyruvate. 3-Fumarylpyruvate + H2O <=> Fumarate + Pyruvate (R01085, EC 3.7.1.5). Catalysed by acylpyruvate hydrolase: fahd1 (108254991).
- Gentisate aldehyde <=> 2,5-Dihydroxybenzoate. 2,5-Dihydroxybenzoate + Hydrogen peroxide <=> Gentisate aldehyde + Oxygen + H2O (R02657, EC 1.2.3.1). Catalysed by aldehyde oxidase: aox6.
- L-Phenylalanine <=> Phenethylamine. L-Phenylalanine <=> Phenethylamine + CO2 (R00699, EC 4.1.1.28). Catalysed by aromatic-L-amino-acid/L-tryptophan decarboxylase: ddc.
- L-Phenylalanine <=> L-Tyrosine. Tetrahydrobiopterin + L-Phenylalanine + Oxygen <=> Dihydrobiopterin + L-Tyrosine + H2O (R01795, EC 1.14.16.1). Catalysed by phenylalanine-4-hydroxylase: pah (108279870).
- L-Tyrosine + 3,4-Dihydroxy-L-phenylalanine <=> Dopaquinone. 3,4-Dihydroxy-L-phenylalanine + L-Tyrosine + Oxygen <=> Dopaquinone + 3,4-Dihydroxy-L-phenylalanine + H2O (R02078, EC 1.14.18.1). Catalysed by tyrosinase: 100304491, tyr.
- 3-(4-Hydroxyphenyl)pyruvate <=> 2-Hydroxy-3-(4-hydroxyphenyl)propenoate (R03342, EC 5.3.2.1). Catalysed by phenylpyruvate tautomerase: mif.
- 4-Hydroxyphenylacetaldehyde <=> 4-Hydroxyphenylacetate. 4-Hydroxyphenylacetaldehyde + NAD+ + H2O <=> 4-Hydroxyphenylacetate + NADH + H+ (R02695, EC 1.2.1.5). Catalysed by aldehyde dehydrogenase (NAD(P)+): aldh3b1.
- 4-Hydroxyphenylacetaldehyde <=> 4-Hydroxyphenylacetate. 4-Hydroxyphenylacetaldehyde + NADP+ + H2O <=> 4-Hydroxyphenylacetate + NADPH + H+ (R02697, EC 1.2.1.5). Catalysed by aldehyde dehydrogenase (NAD(P)+): aldh3b1.
- Mandelonitrile <=> Prunasin. Prunasin + H2O <=> Mandelonitrile + D-Glucose (R02558, EC 3.2.1.21). Catalysed by beta-glucosidase: gba3 (108267130).
- Prunasin <=> Amygdalin. Prunasin + D-Glucose <=> Amygdalin + H2O (R02985, EC 3.2.1.21). Catalysed by beta-glucosidase: gba3.
- Quercetin <=> Isoquercitrin. Isoquercitrin + H2O <=> Quercetin + beta-D-Glucose (R13065, EC 3.2.1.21). Catalysed by beta-glucosidase: gba3.
- 4-Coumaryl alcohol <=> p-Hydroxyphenyl lignin (R04007, EC 1.11.1.7). Catalysed by peroxiredoxin 6: prdx6 (100304983), 108267850.
- Coniferyl alcohol <=> Guaiacyl lignin (R02596, EC 1.11.1.7). Catalysed by peroxiredoxin 6: prdx6, 108267850.
- Sinapyl alcohol <=> Syringyl lignin (R03919, EC 1.11.1.7). Catalysed by peroxiredoxin 6: prdx6, 108267850.
- cis-Aconitate <=> Itaconate. cis-Aconitate <=> Itaconate + CO2 (R02243, EC 4.1.1.6). Catalysed by aconitate decarboxylase: acod1 (108266835), irg1l (108269388).
- Citrate <=> beta-Citryl-L-glutamate. ATP + Citrate + L-Glutamate <=> ADP + Orthophosphate + beta-Citryl-L-glutamate (R10677, EC 6.3.1.17). Catalysed by beta-citrylglutamate/N-acetylaspartylglutamate synthase: rimkla (108265850).
- 3-Phospho-D-glyceroyl phosphate <=> 2,3-Bisphospho-D-glycerate (R01662, EC 5.4.2.4). Catalysed by bisphosphoglycerate/phosphoglycerate mutase: bpgm.
- 2,3-Bisphospho-D-glycerate <=> 3-Phospho-D-glycerate. 2,3-Bisphospho-D-glycerate + Protein histidine <=> 3-Phospho-D-glycerate + Protein N(tau)-phospho-L-histidine (R01516, EC 5.4.2.11). Catalysed by bisphosphoglycerate/phosphoglycerate mutase: bpgm.
- 2,3-Bisphospho-D-glycerate <=> 2-Phospho-D-glycerate. 2,3-Bisphospho-D-glycerate + H2O <=> 2-Phospho-D-glycerate + Orthophosphate (R09532, EC 3.1.3.80). Catalysed by multiple inositol-polyphosphate phosphatase / 2,3-bisphosphoglycerate 3-phosphatase: minpp1a (108269684), minpp1b (108273659).
- D-Ribulose 5-phosphate <=> D-Ribulose. ATP + D-Ribulose <=> ADP + D-Ribulose 5-phosphate (R01526, EC 2.7.1.47). Catalysed by D-ribulokinase: fggy (108267847).
- GTP <=> GMP. GTP + H2O <=> GMP + Diphosphate (R00426, EC 3.6.1.9). Catalysed by ectonucleotide pyrophosphatase/phosphodiesterase family member 1/3: enpp1, 108274609.
- GMP <=> GDP. GDP + H2O <=> GMP + Orthophosphate (R00328, EC 3.6.1.5, 3.6.1.6). Catalysed by apyrase: entpd3, entpd8, entpd1; ectonucleoside triphosphate diphosphohydrolase 5/6: entpd5b (108257529), entpd5a (108269455), entpd6 (108270072); soluble calcium-activated nucleotidase 1: cant1b (108270889); ectonucleoside triphosphate diphosphohydrolase 4: entpd4 (108265395).
- GDP <=> GTP. GTP + H2O <=> GDP + Orthophosphate (R00335, EC 3.6.1.5). Catalysed by apyrase: entpd3, entpd8, entpd1.
- Guanosine 3'-diphosphate 5'-triphosphate <=> Guanosine 3',5'-bis(diphosphate). Guanosine 3'-diphosphate 5'-triphosphate + H2O <=> Guanosine 3',5'-bis(diphosphate) + Orthophosphate (R03409, EC 3.6.1.11). Catalysed by exopolyphosphatase: prune1 (108271157).
- Guanosine 3',5'-bis(diphosphate) <=> GDP. Guanosine 3',5'-bis(diphosphate) + H2O <=> GDP + Diphosphate (R00336, EC 3.1.7.2). Catalysed by guanosine-3',5'-bis(diphosphate) 3'-pyrophosphohydrolase: hddc3 (100528653).
- GDP <=> GTP. GTP + Pyruvate <=> GDP + Phosphoenolpyruvate (R00430, EC 2.7.1.40). Catalysed by pyruvate kinase: pklr, pkma, pkmb.
- GTP <=> 3',5'-Cyclic GMP. GTP <=> 3',5'-Cyclic GMP + Diphosphate (R00434, EC 4.6.1.1, 4.6.1.2). Catalysed by guanylate cyclase, other: 108262134, 108274535; adenylate cyclase 1: adcy1a (108257925), adcy1b (108267157); adenylate cyclase 2: adcy2a (108272199), adcy2b (108272792); adenylate cyclase 3: adcy3a (108271861), 108275460; adenylate cyclase 4: 108260803; adenylate cyclase 5: adcy5 (108266230); adenylate cyclase 6: adcy6b (108276068); adenylate cyclase 7: adcy7 (108259218); adenylate cyclase 8: si:dkey-206f10.1 (108257757), adcy8 (108280230); adenylate cyclase 9: adcy9a (108259388); adenylate cyclase 10: 108275739; guanylate cyclase soluble subunit alpha: gucy1a1 (108260481), gucy1a2 (108278235); guanylate cyclase soluble subunit beta: gucy1b2 (108259334), gucy1b1 (108260472), 108280635; heat-stable enterotoxin receptor: gucy2ca (108272812), gucy2cb (108273417); guanylate cyclase 2D/E: gucy2d (108259769); guanylate cyclase 2F: gc2 (108267421), gucy2f (108278263), 108278675; atrial natriuretic peptide receptor 1: npr1a (108273278), npr1b (108273580); atrial natriuretic peptide receptor 2: npr2 (108260050), 108271041, 108275604; guanylate cyclase 2G: gucy2g (108273537).
- 3',5'-Cyclic GMP <=> GMP. 3',5'-Cyclic GMP + H2O <=> GMP (R01234, EC 3.1.4.17, 3.1.4.35). Catalysed by rod cGMP-specific 3',5'-cyclic phosphodiesterase subunit alpha: pde6a (108268931); cGMP-inhibited 3',5'-cyclic phosphodiesterase B: pde3b (108271336); dual 3',5'-cyclic-AMP and -GMP phosphodiesterase 11: pde11al (108258076), pde11a (108266712); calcium/calmodulin-dependent 3',5'-cyclic nucleotide phosphodiesterase: 108254789, pde1a (108266927), pde1ca (108271107), pde1cb (108280739); rod cGMP-specific 3',5'-cyclic phosphodiesterase subunit beta: pde6b (108279216); cone cGMP-specific 3',5'-cyclic phosphodiesterase subunit alpha': pde6c (108274301); retinal rod rhodopsin-sensitive cGMP 3',5'-cyclic phosphodiesterase subunit delta: pde6d (108271517); retinal rod rhodopsin-sensitive cGMP 3',5'-cyclic phosphodiesterase subunit gamma: pde6gb (100528671), 108275843; retinal cone rhodopsin-sensitive cGMP 3',5'-cyclic phosphodiesterase subunit gamma: 108273052; high affinity cGMP-specific 3',5'-cyclic phosphodiesterase 9: pde9ab (108259736), si:dkey-219c10.4 (108266238), pde9aa (108266774), pde9ac (108277474); cGMP-specific 3',5'-cyclic phosphodiesterase: pde5ab (108268119); cGMP-dependent 3',5'-cyclic phosphodiesterase: pde2a (108277799); cAMP and cAMP-inhibited cGMP 3',5'-cyclic phosphodiesterase 10: pde10a (108263032); cGMP-inhibited 3',5'-cyclic phosphodiesterase A: pde3a (108279929).
- Guanine <=> GMP. GMP + Diphosphate <=> Guanine + 5-Phospho-alpha-D-ribose 1-diphosphate (R01229, EC 2.4.2.8). Catalysed by hypoxanthine phosphoribosyltransferase: hprt1 (100528167), 108268988, hprt1l (108274759).
- Xanthine <=> Xanthosine 5'-phosphate. Xanthosine 5'-phosphate + Diphosphate <=> Xanthine + 5-Phospho-alpha-D-ribose 1-diphosphate (R02142, EC 2.4.2.8). Catalysed by hypoxanthine phosphoribosyltransferase: hprt1, 108268988, hprt1l.
- Xanthosine 5'-phosphate <=> Xanthosine. Xanthosine 5'-phosphate + H2O <=> Xanthosine + Orthophosphate (R02719, EC 3.1.3.5). Catalysed by 5'-nucleotidase: nt5c1aa, nt5c1bb, nt5c2b, 108261693, nt5c2a, nt5c1ab, 108274303, nt5c2l1; 5'-nucleotidase: nt5e.
- Xanthosine <=> Xanthine. Xanthosine + Orthophosphate <=> Xanthine + alpha-D-Ribose 1-phosphate (R02297, EC 2.4.2.1). Catalysed by purine-nucleoside phosphorylase: pnp4a, pnp6, pnp5a, pnp4b, 108280898.
- 1,7-Dimethylxanthine <=> 5-Acetylamino-6-formylamino-3-methyluracil (R07940, EC 2.3.1.5). Catalysed by arylamine N-acetyltransferase: ary1 (100528628), 108259233, 108259370, 108259371.
- 1,7-Dimethylxanthine <=> 1,7-Dimethyluric acid. 1,7-Dimethylxanthine + Oxygen + H2O <=> 1,7-Dimethyluric acid + Hydrogen peroxide (R07977, EC 1.17.3.2). Catalysed by xanthine dehydrogenase/oxidase: xdh.
- dGTP <=> dGMP. dGTP + H2O <=> dGMP + Diphosphate (R01855, EC 3.6.1.-). Catalysed by XTP/dITP diphosphohydrolase: itpa (100528635).
- Deoxyguanosine <=> dGMP. ATP + Deoxyguanosine <=> ADP + dGMP (R01967, EC 2.7.1.113). Catalysed by deoxycitidine/deoxyadenosine/deoxyguanosine kinase: zgc:110540 (108278442), dck (108279081); deoxyguanosine kinase: dguok (108256054).
- Deoxyguanosine <=> dGMP. dGMP + H2O <=> Deoxyguanosine + Orthophosphate (R01968, EC 3.1.3.5, 3.1.3.89). Catalysed by 5'-nucleotidase: nt5c1aa, nt5c1bb, nt5c2b, 108261693, nt5c2a, nt5c1ab, 108274303, nt5c2l1; 5'-deoxynucleotidase: hddc2 (100528767); 5'-nucleotidase: nt5e.
- Deoxyguanosine <=> Guanine. Deoxyguanosine + Orthophosphate <=> Guanine + 2-Deoxy-D-ribose 1-phosphate (R01969, EC 2.4.2.1). Catalysed by purine-nucleoside phosphorylase: pnp4a, pnp6, pnp5a, pnp4b, 108280898.
- Dihydrofolate <=> Folate. Dihydrofolate + NAD+ <=> Folate + NADH + H+ (R02235, EC 1.5.1.3). Catalysed by dihydrofolate reductase: zgc:153031, dhfr.
- Folate <=> Tetrahydrofolate. Tetrahydrofolate + 2 NAD+ <=> Folate + 2 NADH + 2 H+ (R00937, EC 1.5.1.3). Catalysed by dihydrofolate reductase: zgc:153031, dhfr.
- Tetrahydrofolate <=> 10-Formyltetrahydrofolate. 10-Formyltetrahydrofolate + NADP+ + H2O <=> Tetrahydrofolate + CO2 + NADPH + H+ (R00941, EC 1.5.1.6). Catalysed by formyltetrahydrofolate dehydrogenase: aldh1l1 (108272091), aldh1l2 (108280121).
- 5,10-Methylenetetrahydrofolate <=> 5-Methyltetrahydrofolate. 5-Methyltetrahydrofolate + NADP+ <=> 5,10-Methylenetetrahydrofolate + NADPH + H+ (R01224, EC 1.5.1.53). Catalysed by methylenetetrahydrofolate reductase (NADPH): mthfr (108265037).
- Tetrahydrofolate <=> Folinic acid. Folinic acid + L-Glutamate <=> Tetrahydrofolate + N-Formyl-L-glutamate (R03189, EC 2.1.2.5). Catalysed by glutamate formiminotransferase / formiminotetrahydrofolate cyclodeaminase: ftcd.
- Folinic acid <=> 5,10-Methenyltetrahydrofolate. ATP + Folinic acid + H+ <=> ADP + Orthophosphate + 5,10-Methenyltetrahydrofolate (R02301, EC 6.3.3.2). Catalysed by 5-formyltetrahydrofolate cyclo-ligase: mthfs (100528421).
- 5,10-Methenyltetrahydrofolate <=> 5-Formiminotetrahydrofolate. 5-Formiminotetrahydrofolate + H+ <=> 5,10-Methenyltetrahydrofolate + Ammonia (R02302, EC 4.3.1.4). Catalysed by glutamate formiminotransferase / formiminotetrahydrofolate cyclodeaminase: ftcd.
- Tetrahydrofolate <=> 10-Formyltetrahydrofolate. L-Methionyl-tRNA + 10-Formyltetrahydrofolate <=> Tetrahydrofolate + N-Formylmethionyl-tRNA (R03940, EC 2.1.2.9). Catalysed by methionyl-tRNA formyltransferase: mtfmt (108259303).
- Tetrahydrofolate <=> 5,10-Methenyltetrahydrofolate. 5'-Phosphoribosylglycinamide + 5,10-Methenyltetrahydrofolate + H2O <=> 5'-Phosphoribosyl-N-formylglycinamide + Tetrahydrofolate (R04326, EC 2.1.2.2). Catalysed by phosphoribosylamine--glycine ligase / phosphoribosylglycinamide formyltransferase / phosphoribosylformylglycinamidine cyclo-ligase: gart.
- Folate <=> Tetrahydrofolate. Tetrahydrofolate + 2 NADP+ <=> Folate + 2 NADPH + 2 H+ (R00940, EC 1.5.1.3). Catalysed by dihydrofolate reductase: zgc:153031, dhfr.
- Dihydrofolate <=> Folate. Dihydrofolate + NADP+ <=> Folate + NADPH + H+ (R02236, EC 1.5.1.3). Catalysed by dihydrofolate reductase: zgc:153031, dhfr.
- L-Methionine <=> 4-Methylthio-2-oxobutanoic acid. L-Methionine + H2O + Oxygen <=> 4-Methylthio-2-oxobutanoic acid + Ammonia + Hydrogen peroxide (R00648, EC 1.4.3.2). Catalysed by L-amino-acid oxidase: il4i1.
- Methanethiol <=> Hydrogen sulfide. Methanethiol + Oxygen + H2O <=> Hydrogen sulfide + Formaldehyde + Hydrogen peroxide (R01851, EC 1.8.3.4). Catalysed by methanethiol oxidase: selenbp1 (108271589).
- Thiosulfate <=> Sulfite. Thiosulfate + Cyanide ion <=> Sulfite + Thiocyanate (R01931, EC 2.8.1.1). Catalysed by thiosulfate/3-mercaptopyruvate sulfurtransferase: mpst.
- ADP <=> AMP. ADP + H2O <=> AMP + Orthophosphate (R00122, EC 3.6.1.5). Catalysed by apyrase: entpd3, entpd8, entpd1.
- AMP <=> Adenosine. ATP + Adenosine <=> ADP + AMP (R00185, EC 2.7.1.20). Catalysed by adenosine kinase: adka (108263185), adkb (108273867).
- Adenosine <=> Adenine. Adenosine + Orthophosphate <=> Adenine + alpha-D-Ribose 1-phosphate (R01561, EC 2.4.2.1). Catalysed by purine-nucleoside phosphorylase: pnp4a, pnp6, pnp5a, pnp4b, 108280898; purine-nucleoside/S-methyl-5'-thioadenosine phosphorylase / adenosine deaminase: lacc1.
- AMP <=> Adenine. AMP + Diphosphate <=> Adenine + 5-Phospho-alpha-D-ribose 1-diphosphate (R00190, EC 2.4.2.7). Catalysed by adenine phosphoribosyltransferase: aprt (100528219).
- P1,P4-Bis(5'-adenosyl)tetraphosphate <=> ATP. P1,P4-Bis(5'-adenosyl)tetraphosphate + H2O <=> ATP + AMP (R00184, EC 3.6.1.17). Catalysed by bis(5'-nucleosidyl)-tetraphosphatase: nudt2 (108278969).
- ATP <=> AMP. ATP + H2O <=> AMP + Diphosphate (R00087, EC 3.6.1.9). Catalysed by ectonucleotide pyrophosphatase/phosphodiesterase family member 1/3: enpp1, 108274609.
- ATP <=> 3',5'-Cyclic AMP. ATP <=> 3',5'-Cyclic AMP + Diphosphate (R00089, EC 4.6.1.1). Catalysed by adenylate cyclase 1: adcy1a, adcy1b; adenylate cyclase 2: adcy2a, adcy2b; adenylate cyclase 3: adcy3a, 108275460; adenylate cyclase 4: 108260803; adenylate cyclase 5: adcy5; adenylate cyclase 6: adcy6b; adenylate cyclase 7: adcy7; adenylate cyclase 8: si:dkey-206f10.1, adcy8; adenylate cyclase 9: adcy9a; adenylate cyclase 10: 108275739.
- 3',5'-Cyclic AMP <=> AMP. 3',5'-Cyclic AMP + H2O <=> AMP (R00191, EC 3.1.4.17, 3.1.4.53). Catalysed by cAMP-specific phosphodiesterase 4: pde4a (108257440), pde4d (108265519), pde4bb (108267485), 108271088, pde4ba (108271955), 108276982; cGMP-inhibited 3',5'-cyclic phosphodiesterase B: pde3b; dual 3',5'-cyclic-AMP and -GMP phosphodiesterase 11: pde11al, pde11a; calcium/calmodulin-dependent 3',5'-cyclic nucleotide phosphodiesterase: 108254789, pde1a, pde1ca, pde1cb; cGMP-dependent 3',5'-cyclic phosphodiesterase: pde2a; high affinity cAMP-specific 3',5'-cyclic phosphodiesterase 7: pde7a (108256416); high affinity cAMP-specific and IBMX-insensitive 3',5'-cyclic phosphodiesterase 8: pde8a (108264510); cAMP and cAMP-inhibited cGMP 3',5'-cyclic phosphodiesterase 10: pde10a; cGMP-inhibited 3',5'-cyclic phosphodiesterase A: pde3a.
- dATP <=> dADP. dATP + Pyruvate <=> dADP + Phosphoenolpyruvate (R01138, EC 2.7.1.40). Catalysed by pyruvate kinase: pklr, pkma, pkmb.
- dADP <=> dAMP. ATP + dAMP <=> ADP + dADP (R01547, EC 2.7.4.3). Catalysed by adenylate kinase: ak2, ak8, ak5l, ak7a, ak1, ak5, 108269777, ak7b, ak4; adenylate kinase: ak6; adenylate/nucleoside-diphosphate kinase: 108257971.
- dAMP <=> Deoxyadenosine. dAMP + H2O <=> Deoxyadenosine + Orthophosphate (R02088, EC 3.1.3.5, 3.1.3.89). Catalysed by 5'-nucleotidase: nt5c1aa, nt5c1bb, nt5c2b, 108261693, nt5c2a, nt5c1ab, 108274303, nt5c2l1; 5'-deoxynucleotidase: hddc2; 5'-nucleotidase: nt5e.
- Deoxyadenosine <=> Deoxyinosine. Deoxyadenosine + H2O <=> Deoxyinosine + Ammonia (R02556, EC 3.5.4.4). Catalysed by adenosine deaminase CECR1: ada2a, ada2b.
- Deoxyadenosine <=> Adenine. Deoxyadenosine + Orthophosphate <=> Adenine + 2-Deoxy-D-ribose 1-phosphate (R02557, EC 2.4.2.1). Catalysed by purine-nucleoside phosphorylase: pnp4a, pnp6, pnp5a, pnp4b, 108280898.
- dAMP <=> Deoxyadenosine. ATP + Deoxyadenosine <=> ADP + dAMP (R02089, EC 2.7.1.76). Catalysed by deoxycitidine/deoxyadenosine/deoxyguanosine kinase: zgc:110540, dck.
- Sulfite <=> Sulfate. Sulfite + Oxygen + H2O <=> Sulfate + Hydrogen peroxide (R00533, EC 1.8.3.1). Catalysed by sulfite oxidase: suox (108255064).
- Hydrogen sulfide <=> S-Sulfanylglutathione. Hydrogen sulfide + Glutathione + Quinone <=> S-Sulfanylglutathione + Hydroquinone (R11929, EC 1.8.5.8). Catalysed by eukaryotic sulfide quinone oxidoreductase: sqor (100304964).
- S-Sulfanylglutathione <=> Sulfite. S-Sulfanylglutathione + Oxygen + H2O <=> Glutathione + Sulfite (R08678, EC 1.13.11.18). Catalysed by sulfur dioxygenase: ethe1 (108278065).
- Cob(I)yrinate a,c diamide <=> Adenosyl cobyrinate a,c diamide. Cob(I)yrinate a,c diamide + ATP <=> Adenosyl cobyrinate a,c diamide + Triphosphate (R05220, EC 2.5.1.17). Catalysed by cob(I)alamin adenosyltransferase: mmab.
- 1-(5'-Phosphoribosyl)-5-amino-4-imidazolecarboxamide <=> 5-Amino-4-imidazolecarboxyamide. 1-(5'-Phosphoribosyl)-5-amino-4-imidazolecarboxamide + Diphosphate <=> 5-Amino-4-imidazolecarboxyamide + 5-Phospho-alpha-D-ribose 1-diphosphate (R04378, EC 2.4.2.7). Catalysed by adenine phosphoribosyltransferase: aprt.
- Hypoxanthine <=> Deoxyinosine. Deoxyinosine + Orthophosphate <=> Hypoxanthine + 2-Deoxy-D-ribose 1-phosphate (R02748, EC 2.4.2.1). Catalysed by purine-nucleoside phosphorylase: pnp4a, pnp6, pnp5a, pnp4b, 108280898.
- IMP <=> Hypoxanthine. IMP + Diphosphate <=> Hypoxanthine + 5-Phospho-alpha-D-ribose 1-diphosphate (R01132, EC 2.4.2.8). Catalysed by hypoxanthine phosphoribosyltransferase: hprt1, 108268988, hprt1l.
- IMP <=> GMP. IMP + Ammonia + NADP+ <=> GMP + NADPH + H+ (R01134, EC 1.7.1.7). Catalysed by GMP reductase: 100528441, gmpr (108257268), 108267954.
- Dimethylallyl diphosphate <=> tRNA containing 6-isopentenyladenosine. Dimethylallyl diphosphate + tRNA adenine <=> Diphosphate + tRNA containing 6-isopentenyladenosine (R01122, EC 2.5.1.75). Catalysed by tRNA dimethylallyltransferase: trit1 (108257395).
- 3-Methyl-2-oxobutanoic acid <=> [Dihydrolipoyllysine-residue (2-methylpropanoyl)transferase] S-(2-methylpropanoyl)dihydrolipoyllysine. 3-Methyl-2-oxobutanoic acid + Enzyme N6-(lipoyl)lysine <=> [Dihydrolipoyllysine-residue (2-methylpropanoyl)transferase] S-(2-methylpropanoyl)dihydrolipoyllysine + CO2 (R01701, EC 1.2.4.4). Catalysed by 2-oxoisovalerate dehydrogenase E1 component subunit alpha: bckdha; 2-oxoisovalerate dehydrogenase E1 component subunit beta: bckdhb.
- 2-Oxobutanoate <=> 2-(alpha-Hydroxypropyl)thiamine diphosphate. 2-Oxobutanoate + Thiamin diphosphate <=> 2-(alpha-Hydroxypropyl)thiamine diphosphate + CO2 (R10996, EC 1.2.4.4). Catalysed by 2-oxoisovalerate dehydrogenase E1 component subunit alpha: bckdha; 2-oxoisovalerate dehydrogenase E1 component subunit beta: bckdhb.
- 2-(alpha-Hydroxypropyl)thiamine diphosphate <=> Enzyme N6-(S-propyldihydrolipoyl)lysine. 2-(alpha-Hydroxypropyl)thiamine diphosphate + Enzyme N6-(lipoyl)lysine <=> Enzyme N6-(S-propyldihydrolipoyl)lysine + Thiamin diphosphate (R10997, EC 1.2.4.4). Catalysed by 2-oxoisovalerate dehydrogenase E1 component subunit alpha: bckdha; 2-oxoisovalerate dehydrogenase E1 component subunit beta: bckdhb.
- (S)-3-Methyl-2-oxopentanoic acid <=> [Dihydrolipoyllysine-residue (2-methylpropanoyl)transferase] S-(2-methylbutanoyl)dihydrolipoyllysine. (S)-3-Methyl-2-oxopentanoic acid + Enzyme N6-(lipoyl)lysine <=> [Dihydrolipoyllysine-residue (2-methylpropanoyl)transferase] S-(2-methylbutanoyl)dihydrolipoyllysine + CO2 (R04225, EC 1.2.4.4). Catalysed by 2-oxoisovalerate dehydrogenase E1 component subunit alpha: bckdha; 2-oxoisovalerate dehydrogenase E1 component subunit beta: bckdhb.
- (S)-2-Methylbutanoyl-CoA <=> [Dihydrolipoyllysine-residue (2-methylpropanoyl)transferase] S-(2-methylbutanoyl)dihydrolipoyllysine. (S)-2-Methylbutanoyl-CoA + Enzyme N6-(dihydrolipoyl)lysine <=> CoA + [Dihydrolipoyllysine-residue (2-methylpropanoyl)transferase] S-(2-methylbutanoyl)dihydrolipoyllysine (R03174, EC 2.3.1.168). Catalysed by 2-oxoisovalerate dehydrogenase E2 component (dihydrolipoyl transacylase): 108267843, dbt.
- alpha-D-Glucose <=> D-Fructose (R00878, EC 5.3.1.5). Catalysed by xylose isomerase: 108256333.
- D-Fructose <=> D-Fructose 6-phosphate. ATP + D-Fructose <=> ADP + D-Fructose 6-phosphate (R00760, EC 2.7.1.1). Catalysed by hexokinase: hk2, hk1, hkdc1.
- D-Fructose <=> D-Fructose 1-phosphate. ATP + D-Fructose <=> ADP + D-Fructose 1-phosphate (R00866, EC 2.7.1.3). Catalysed by ketohexokinase: khk (108269966).
- D-Fructose 1-phosphate <=> Glycerone phosphate. D-Fructose 1-phosphate <=> Glycerone phosphate + D-Glyceraldehyde (R02568, EC 4.1.2.13). Catalysed by fructose-bisphosphate aldolase, class I: aldoab, aldocb, aldob, aldoca.
- alpha-D-Glucose <=> beta-D-Glucose (R01602, EC 5.1.3.3). Catalysed by aldose 1-epimerase: galm.
- beta-D-Glucose <=> beta-D-Glucose 6-phosphate. ATP + beta-D-Glucose <=> ADP + beta-D-Glucose 6-phosphate (R01600, EC 2.7.1.1, 2.7.1.2). Catalysed by hexokinase: hk2, hk1, hkdc1; glucokinase: gck.
- beta-D-Glucose <=> beta-D-Glucose 6-phosphate. beta-D-Glucose + ADP <=> beta-D-Glucose 6-phosphate + AMP (R09086, EC 2.7.1.147). Catalysed by ADP-dependent glucokinase: adpgk2, adpgk.
- alpha-D-Glucose <=> Dextrin. Dextrin + H2O <=> D-Glucose + Dextrin (R01791, EC 3.2.1.3). Catalysed by maltase-glucoamylase: si (108264758).
- alpha-D-Glucose 6-phosphate <=> alpha-D-Glucose. alpha-D-Glucose 6-phosphate + H2O <=> alpha-D-Glucose + Orthophosphate (R01788, EC 3.1.3.9). Catalysed by glucose-6-phosphatase: g6pc3 (100528077), g6pc1a.2 (108274326), g6pc1a.1 (108274343).
- (Man)1 (Ser/Thr)1 <=> (GlcNAc)1 (Man)1 (Ser/Thr)1. UDP-N-acetyl-D-glucosamine + G13027 <=> UDP + G13026 (R07619, EC 2.4.1.-). Catalysed by beta-1,2-N-acetylglucosaminyltransferase: pomgnt1 (108272261).
- (GlcNAc)1 (Man)1 (Ser/Thr)1 <=> (GlcNAc)2 (Man)1 (Ser/Thr)1. UDP-N-acetyl-D-glucosamine + G13026 <=> UDP + G13028 (R07621, EC 2.4.1.-). Catalysed by mannosyl alpha-1,6-glycoprotein beta-1,6-N-acetyl-glucosaminyltransferase, isozyme B: 108272407, 108274344.
- CTP <=> CMP. CTP + H2O <=> CMP + Diphosphate (R00515, EC 3.6.1.9, 3.6.1.-). Catalysed by ectonucleotide pyrophosphatase/phosphodiesterase family member 1/3: enpp1, 108274609; putative bifunctional nucleoside triphosphate pyrophosphatase / methyltransferase: asmtl (108266971).
- CMP <=> Cytidine. CMP + H2O <=> Cytidine + Orthophosphate (R00511, EC 3.1.3.5, 3.1.3.91). Catalysed by 5'-nucleotidase: nt5c1aa, nt5c1bb, nt5c2b, 108261693, nt5c2a, nt5c1ab, 108274303, nt5c2l1; 5'-nucleotidase: nt5e; 7-methylguanosine nucleotidase: nt5c3a (100529037), 108273774.
- Cytidine <=> Uridine. Cytidine + H2O <=> Uridine + Ammonia (R01878, EC 3.5.4.5). Catalysed by cytidine deaminase: cdab (108255155), zgc:103586 (108267558), cdaa (108275845).
- Malonate <=> Malonyl-CoA. ATP + Malonate + CoA <=> AMP + Diphosphate + Malonyl-CoA (R12300, EC 6.2.1.76, 6.2.1.-). Catalysed by malonyl-CoA/methylmalonyl-CoA synthetase: acsf3.
- Uracil <=> Pseudouridine 5'-phosphate. Uracil + D-Ribose 5-phosphate <=> Pseudouridine 5'-phosphate + H2O (R01055, EC 4.2.1.70). Catalysed by pseudouridylate synthase / pseudouridine kinase: zgc:136858 (108269048).
- CMP <=> Cytidine. ATP + Cytidine <=> ADP + CMP (R00513, EC 2.7.1.48). Catalysed by uridine kinase: uck2a (108265664), uckl1b (108276050), uck1 (108279177), si:ch211-243j20.2 (108279217).
- CMP <=> Cytidine. UTP + Cytidine <=> UDP + CMP (R00516). Catalysed by uridine kinase: uck2a, uckl1b, uck1, si:ch211-243j20.2.
- CMP <=> Cytidine. GTP + Cytidine <=> GDP + CMP (R00517, EC 2.7.1.48). Catalysed by uridine kinase: uck2a, uckl1b, uck1, si:ch211-243j20.2.
- CMP <=> Cytidine. dATP + Cytidine <=> dADP + CMP (R01548). Catalysed by uridine kinase: uck2a, uckl1b, uck1, si:ch211-243j20.2.
- CMP <=> Cytidine. dGTP + Cytidine <=> dGDP + CMP (R02091). Catalysed by uridine kinase: uck2a, uckl1b, uck1, si:ch211-243j20.2.
- CMP <=> Cytidine. dCTP + Cytidine <=> dCDP + CMP (R02371). Catalysed by uridine kinase: uck2a, uckl1b, uck1, si:ch211-243j20.2.
- CMP <=> Cytidine. dUTP + Cytidine <=> dUDP + CMP (R02372). Catalysed by uridine kinase: uck2a, uckl1b, uck1, si:ch211-243j20.2.
- CTP <=> CDP. CTP + H2O <=> CDP + Orthophosphate (R00569, EC 3.6.1.5). Catalysed by apyrase: entpd3, entpd8, entpd1.
- CDP <=> CMP. ATP + CMP <=> ADP + CDP (R00512, EC 2.7.4.14). Catalysed by UMP-CMP kinase: cmpk1, 108268039; UMP-CMP kinase 2, mitochondrial: cmpk2.
- CDP <=> CMP. CDP + H2O <=> CMP + Orthophosphate (R00514, EC 3.6.1.5). Catalysed by apyrase: entpd3, entpd8, entpd1.
- dCTP <=> dCMP. dCTP + H2O <=> dCMP + Diphosphate (R01668, EC 3.6.1.12). Catalysed by dCTP diphosphatase: dctpp1 (108260658).
- UTP <=> UDP. UTP + H2O <=> UDP + Orthophosphate (R00159, EC 3.6.1.5). Catalysed by apyrase: entpd3, entpd8, entpd1.
- dUDP <=> dUMP. ATP + dUMP <=> ADP + dUDP (R02098, EC 2.7.4.9). Catalysed by dTMP kinase: dtymk.
- dUMP <=> dCMP. dCMP + H2O <=> dUMP + Ammonia (R01663, EC 3.5.4.12). Catalysed by dCMP deaminase: 108263713, dctd (108263714).
- L-Lysine + Biotin <=> Biocytin. Biocytin + H2O <=> Biotin + L-Lysine (R01077, EC 3.5.1.12). Catalysed by biotinidase: btd (108256913).
- D-Proline <=> 1-Pyrroline-2-carboxylate. D-Proline + Oxygen <=> 1-Pyrroline-2-carboxylate + Hydrogen peroxide (R02894, EC 1.4.3.3). Catalysed by D-amino-acid oxidase: 108256012.
- Cadaverine <=> 5-Aminopentanal. Cadaverine + H2O + Oxygen <=> 5-Aminopentanal + Ammonia + Hydrogen peroxide (R06740, EC 1.4.3.21). Catalysed by primary-amine oxidase: aoc2 (108276610).
- (S)-2,3,4,5-Tetrahydropyridine-2-carboxylate <=> L-Pipecolate. L-Pipecolate + Oxygen <=> (S)-2,3,4,5-Tetrahydropyridine-2-carboxylate + Hydrogen peroxide (R02204, EC 1.5.3.7). Catalysed by sarcosine oxidase / L-pipecolate oxidase: pipox.
- D-Serine <=> Pyruvate. D-Serine <=> Pyruvate + Ammonia (R00221, EC 4.3.1.18). Catalysed by D-serine ammonia-lyase: zgc:162816 (108271324).
- L-Serine <=> Dehydroalanine. L-Serine <=> Dehydroalanine + H2O (R00590, EC 4.3.1.17). Catalysed by L-serine/L-threonine ammonia-lyase: sdsl, 108255705.
- L-Serine <=> L-Cysteine. L-Serine + Hydrogen sulfide <=> L-Cysteine + H2O (R00891, EC 4.2.1.22). Catalysed by cystathionine beta-synthase: cbsa, 108266313.
- L-Serine <=> 5,10-Methylenetetrahydromethanopterin. L-Serine + 5,6,7,8-Tetrahydromethanopterin <=> 5,10-Methylenetetrahydromethanopterin + Glycine + H2O (R09099, EC 2.1.2.1). Catalysed by glycine hydroxymethyltransferase: 108257062, 108257064, shmt2.
- UDP-N-acetyl-alpha-D-glucosamine <=> Chitin. UDP-N-acetyl-alpha-D-glucosamine + Chitin <=> UDP + Chitin (R02335, EC 2.4.1.16). Catalysed by chitin synthase: chs1 (108260788), 108260789, 108260790, 108263942.
- Chitin <=> N-Acetyl-D-glucosamine. Chitin + H2O <=> N-Acetyl-D-glucosamine + Chitin (R01206, EC 3.2.1.14). Catalysed by chitinase: 108255197, 108255198, chia.1 (108255291), 108275538, 108275619, 108276064, 108276065, 108276066, 108280999.
- N-Acetyl-D-glucosamine <=> N-Acetyl-D-mannosamine (R01207, EC 5.1.3.8). Catalysed by N-acylglucosamine 2-epimerase: renbp (108265476).
- Chitin <=> Chitobiose. Chitin + H2O <=> Chitobiose + Chitin (R02334, EC 3.2.1.14). Catalysed by chitinase: 108255197, 108255198, chia.1, 108275538, 108275619, 108276064, 108276065, 108276066, 108280999.
- Chitobiose <=> N-Acetyl-D-glucosamine. Chitobiose + H2O <=> 2 N-Acetyl-D-glucosamine (R00022, EC 3.2.1.52). Catalysed by hexosaminidase: hexb, hexa.
